Cardiolipin Biosynthesis CL(18:0/20:4(5Z,8Z,11Z,14Z)/20:2(11Z,14Z)/20:2(11Z,14Z)) (SMP0249819)

Organism: Homo sapiens
Category: Metabolite Pathway / Metabolic

Reactions among these elements
1. Dihydroxyacetone phosphate + NADH => Glycerol 3-phosphate + NAD; catalyst: Glycerol-3-phosphate dehydrogenase [NAD(+)], cytoplasmic (GPD1)
2. LysoPA(18:0/0:0) + Arachidonyl-CoA => PA(18:0/20:4(5Z,8Z,11Z,14Z)) + Coenzyme A; catalyst: 1-Acyl-sn-glycerol-3-phosphate acyltransferase epsilon (AGPAT5)
3. Cytidine triphosphate + PA(18:0/20:4(5Z,8Z,11Z,14Z)) => Pyrophosphate + CDP-DG(18:0/20:4(5Z,8Z,11Z,14Z)); catalyst: Phosphatidate cytidylyltransferase 2 (CDS2)
4. CDP-DG(18:0/20:4(5Z,8Z,11Z,14Z)) + Glycerol 3-phosphate => PGP(18:0/20:4(5Z,8Z,11Z,14Z)) + Cytidine monophosphate; catalyst: CDP-diacylglycerol--glycerol-3-phosphate 3-phosphatidyltransferase, mitochondrial (PGS1)

Proteins
Glycerol-3-phosphate dehydrogenase [NAD(+)], cytoplasmic (GPD1, P21695); 1-Acyl-sn-glycerol-3-phosphate acyltransferase epsilon (AGPAT5, Q9NUQ2); Phosphatidate cytidylyltransferase 2 (CDS2, O95674); CDP-diacylglycerol--glycerol-3-phosphate 3-phosphatidyltransferase, mitochondrial (PGS1, Q32NB8); Phosphatidylglycerophosphatase and protein-tyrosine phosphatase 1 (PTPMT1, Q8WUK0); Cardiolipin synthase (CRLS1, Q9UJA2); Glycerol-3-phosphate acyltransferase

Genes in the diagram
GPAM

Metabolites
Arachidonyl-CoA; CDP-DG(18:0/20:4(5Z,8Z,11Z,14Z)); Coenzyme A; Cytidine monophosphate; Cytidine triphosphate; Dihydroxyacetone phosphate; Glycerol 3-phosphate; Heptadecanoyl-CoA; Hydrogen Ion; LysoPA(18:0/0:0); NAD; NADH; PA(18:0/20:4(5Z,8Z,11Z,14Z)); PG(16:0/16:0); PGP(18:0/20:4(5Z,8Z,11Z,14Z)); Phosphate; Pyrophosphate; Water

Summary
Cardiolipin (CL) is an important component of the inner mitochondrial membrane where it constitutes about 20% of the total lipid composition. It is essential for the optimal function of numerous enzymes that are involved in mitochondrial energy metabolism (Wikipedia). Cardiolipin biosynthesis occurs mainly in the mitochondria, but there also exists an alternative synthesis route for CDP-diacylglycerol that takes place in the endoplasmic reticulum. This second route may supplement this pathway. All membrane-localized enzymes are coloured dark green in the image. First, dihydroxyacetone phosphate (or glycerone phosphate) from glycolysis is used by the cytosolic enzyme glycerol-3-phosphate dehydrogenase [NAD(+)] to synthesize sn-glycerol 3-phosphate. Second, the mitochondrial outer membrane enzyme glycerol-3-phosphate acyltransferase esterifies an acyl-group to the sn-1 position of sn-glycerol 3-phosphate to form 1-acyl-sn-glycerol 3-phosphate (lysophosphatidic acid or LPA). Third, the enzyme 1-acyl-sn-glycerol-3-phosphate acyltransferase converts LPA into phosphatidic acid (PA or 1,2-diacyl-sn-glycerol 3-phosphate) by esterifying an acyl-group to the sn-2 position of the glycerol backbone. PA is then transferred to the inner mitochondrial membrane to continue cardiolipin synthesis. Fourth, magnesium-dependent phosphatidate cytidylyltransferase catalyzes the conversion of PA into CDP-diacylglycerol. Fifth, CDP-diacylglycerol--glycerol-3-phosphate 3-phosphatidyltransferase synthesizes phosphatidylglycerophosphate (PGP). Sixth, phosphatidylglycerophosphatase and protein-tyrosine phosphatase dephosphorylates PGP to form phosphatidylglycerol (PG). Last, cardiolipin synthase catalyzes the synthesis of cardiolipin by transferring a phosphatidyl group from a second CDP-diacylglycerol to PG. It requires a divalent metal cation cofactor.

References
PMID 16678169, PMID 21173190, PMID 22409430, PMID 18238778, PMID 16460752, PMID 24549054, PMID 7772607, PMID 14702039, PMID 17974005